A KEGG organism pathway
Organism: Pseudomonas paraeruginosa (Prokaryotes > Bacteria > other Gammaproteobacteria > Pseudomonas)
The steps and any description are KEGG's general ones. This genome's genes are matched to them by orthology.
Only part of this genome's gene assignments is listed here.

Reactions:
- 2-Bromomaleylacetate => 2-Maleylacetate. 2-Bromomaleylacetate + NADH + H+ <=> 2-Maleylacetate + NAD+ + Bromide (R07781, EC 1.3.1.32). Catalysed by maleylacetate reductase: B7D75_17810.
- 2-Fluorobenzoate => 2-Fluorocyclohexadiene-cis,cis-1,2-diol-1-carboxylate. 2-Fluorobenzoate + NADH + H+ + Oxygen <=> 2-Fluorocyclohexadiene-cis,cis-1,2-diol-1-carboxylate + NAD+ (R08100, EC 1.14.12.10). Catalysed by benzoate/toluate 1,2-dioxygenase subunit alpha: benA (B7D75_12585); benzoate/toluate 1,2-dioxygenase subunit beta: benB (B7D75_12590); benzoate/toluate 1,2-dioxygenase reductase component: B7D75_12595.
- 2-Fluorobenzoate => 6-Fluorocyclohexadiene-cis,cis-1,2-diol-1-carboxylate. 2-Fluorobenzoate + NADH + H+ + Oxygen <=> 6-Fluorocyclohexadiene-cis,cis-1,2-diol-1-carboxylate + NAD+ (R08101, EC 1.14.12.10). Catalysed by benzoate/toluate 1,2-dioxygenase subunit alpha: benA; benzoate/toluate 1,2-dioxygenase subunit beta: benB; benzoate/toluate 1,2-dioxygenase reductase component: B7D75_12595.
- 3-Fluorocatechol => 2-Fluoro-cis,cis-muconate. 3-Fluorocatechol + Oxygen <=> 2-Fluoro-cis,cis-muconate (R08114, EC 1.13.11.1). Catalysed by catechol 1,2-dioxygenase: catA (B7D75_12645).
- 4-Fluorocatechol => 3-Fluoro-cis,cis-muconate. 4-Fluorocatechol + Oxygen <=> 3-Fluoro-cis,cis-muconate (R08115, EC 1.13.11.1). Catalysed by catechol 1,2-dioxygenase: catA.
- 3-Fluoro-cis,cis-muconate <=> 4-Fluoromuconolactone (R08116, EC 5.5.1.1). Catalysed by muconate cycloisomerase: B7D75_12635.
- 3-Fluorobenzoate => 3-Fluorocyclohexadiene-cis,cis-1,2-diol-1-carboxylate. 3-Fluorobenzoate + NADH + Oxygen + H+ <=> 3-Fluorocyclohexadiene-cis,cis-1,2-diol-1-carboxylate + NAD+ (R08108, EC 1.14.12.10). Catalysed by benzoate/toluate 1,2-dioxygenase subunit alpha: benA; benzoate/toluate 1,2-dioxygenase subunit beta: benB; benzoate/toluate 1,2-dioxygenase reductase component: B7D75_12595.
- 3-Fluorocyclohexadiene-cis,cis-1,2-diol-1-carboxylate => 3-Fluorocatechol. 3-Fluorocyclohexadiene-cis,cis-1,2-diol-1-carboxylate + NAD+ <=> 3-Fluorocatechol + NADH + CO2 + H+ (R08111, EC 1.3.1.25). Catalysed by dihydroxycyclohexadiene carboxylate dehydrogenase: B7D75_12600.
- 3-Fluorobenzoate => 5-Fluorocyclohexadiene-cis,cis-1,2-diol-1-carboxylate. 3-Fluorobenzoate + NADH + H+ + Oxygen <=> 5-Fluorocyclohexadiene-cis,cis-1,2-diol-1-carboxylate + NAD+ (R08109, EC 1.14.12.10). Catalysed by benzoate/toluate 1,2-dioxygenase subunit alpha: benA; benzoate/toluate 1,2-dioxygenase subunit beta: benB; benzoate/toluate 1,2-dioxygenase reductase component: B7D75_12595.
- 5-Fluorocyclohexadiene-cis,cis-1,2-diol-1-carboxylate => 4-Fluorocatechol. 5-Fluorocyclohexadiene-cis,cis-1,2-diol-1-carboxylate + NAD+ <=> 4-Fluorocatechol + NADH + CO2 + H+ (R08112, EC 1.3.1.25). Catalysed by dihydroxycyclohexadiene carboxylate dehydrogenase: B7D75_12600.
- 4-Fluorobenzoate => 4-Fluorocyclohexadiene-cis,cis-1,2-diol-1-carboxylate. 4-Fluorobenzoate + NADH + H+ + Oxygen <=> 4-Fluorocyclohexadiene-cis,cis-1,2-diol-1-carboxylate + NAD+ (R08110, EC 1.14.12.10). Catalysed by benzoate/toluate 1,2-dioxygenase subunit alpha: benA; benzoate/toluate 1,2-dioxygenase subunit beta: benB; benzoate/toluate 1,2-dioxygenase reductase component: B7D75_12595.
- 4-Fluorocyclohexadiene-cis,cis-1,2-diol-1-carboxylate => 4-Fluorocatechol. 4-Fluorocyclohexadiene-cis,cis-1,2-diol-1-carboxylate + NAD+ <=> 4-Fluorocatechol + NADH + CO2 + H+ (R08113, EC 1.3.1.25). Catalysed by dihydroxycyclohexadiene carboxylate dehydrogenase: B7D75_12600.

Name of this pathway: Fluorobenzoate degradation - Pseudomonas paraeruginosa
KEGG pathway ppaa00364
Class: Metabolism > Xenobiotics biodegradation and metabolism
